699034.5 (emmamglass/PATHGENN): Glucosinolate biosynthesis
Organism: Clostridioides difficile BI1
6 reactions and 1 gene.
The model file names no subsystems; reactions are grouped by the subsystem or pathway that their identifiers have in BiGG, VMH, KEGG or MetaCyc, so a group may be only a fragment of its pathway.
Gene identifiers with a prefix, such as cdf:CD630_09900, appear to be sequence matches in KEGG and can belong to other species.

reaction | equation | compartment | EC | gene rule | PMID
2-(2'-methylthio)ethylmalate hydroxymutase | 2-(2'-Methylthio)ethylmalate <-> 3-(2'-Methylthio)ethylmalate | cytosol | 5.4.4.- | cdf:CD630_09900 | -
2-(3'-methylthio)heptylmalate hydroxymutase | 2-(7'-Methylthio)heptylmalate <-> 3-(7'-Methylthio)heptylmalate | cytosol | 5.4.4.- | cdf:CD630_09900 | -
2-(3'-methylthio)butylmalate hydroxymutase | 2-(4'-Methylthio)butylmalate <-> 3-(4'-Methylthio)butylmalate | cytosol | 5.4.4.- | cdf:CD630_09900 | -
2-(3'-methylthio)pentylmalate hydroxymutase | 2-(5'-Methylthio)pentylmalate <-> 3-(5'-Methylthio)pentylmalate | cytosol | 5.4.4.- | cdf:CD630_09900 | -
2-(3'-methylthio)hexylmalate hydroxymutase | 2-(6'-Methylthio)hexylmalate <-> 3-(6'-Methylthio)hexylmalate | cytosol | 5.4.4.- | cdf:CD630_09900 | -
2-(3'-methylthio)propylmalate hydroxymutase | 2-(3'-Methylthio)propylmalate <-> 3-(3'-Methylthio)propylmalate | cytosol | 5.4.4.- | cdf:CD630_09900 | -